Path2Models BMID000000140868: Phenylalanine, tyrosine and tryptophan biosynthesis
Organism: Clostridium botulinum (strain 657 / Type Ba4)
17 reactions and 28 genes.
The model assigns no subsystems; reactions are grouped by the KEGG pathway of their KEGG reaction, so a group may be only a fragment of its pathway. Arrows are two-way because the pipeline did not curate directions.

1. L-tyrosine:2-oxoglutarate aminotransferase, EC 2.6.1.1, 2.6.1.5, 2.6.1.57, 2.6.1.9
   2-oxoglutarate + L-tyrosine zwitterion ⇌ 3-(4-hydroxyphenyl)pyruvate + L-glutamate  (intracellular)
   Genes: CLJ_B1059 or CLJ_B1982 or CLJ_B2623 or CLJ_B1678

2. L-Tyrosine:oxygen oxidoreductase (deaminating), EC 1.4.3.2
   H(+) + H2O + dioxygen + L-tyrosine zwitterion ⇌ H(+) + NH4(+) + 3-(4-hydroxyphenyl)pyruvate + hydrogen peroxide  (intracellular)
   Genes: CLJ_B1059 or CLJ_B1678 or CLJ_B1982 or CLJ_B2623

3. L-tyrosine:pyruvate aminotransferase, EC 2.6.1.58
   pyruvate + L-tyrosine zwitterion ⇌ 3-(4-hydroxyphenyl)pyruvate + L-alanine zwitterion  (intracellular)
   Genes: CLJ_B1059 or CLJ_B1678 or CLJ_B1982 or CLJ_B2623

4. L-phenylalanine:pyruvate aminotransferase, EC 2.6.1.58
   pyruvate + L-phenylalanine ⇌ keto-phenylpyruvate + L-alanine zwitterion  (intracellular)
   Genes: CLJ_B1059 or CLJ_B1678 or CLJ_B1982 or CLJ_B2623

5. L-Phenylalanine:2-oxoglutarate aminotransferase, EC 2.6.1.1, 2.6.1.24, 2.6.1.42, 2.6.1.5, 2.6.1.57, 2.6.1.58, 2.6.1.60, 2.6.1.7, 2.6.1.9
   2-oxoglutarate + L-phenylalanine ⇌ keto-phenylpyruvate + L-glutamate  (intracellular)
   Genes: CLJ_B1678 or CLJ_B1059 or CLJ_B1982 or CLJ_B2623 or MetaCyc_GCP3_1040_MONOMER or MetaCyc_GCP3_1187_MONOMER or MetaCyc_GCP3_1956_MONOMER or MetaCyc_GCP3_2191_MONOMER or MetaCyc_GCP3_2591_MONOMER

6. L-phenylalanine:NAD+ oxidoreductase (deaminating), EC 1.4.1.20, 1.4.1.9
   H2O + NAD(+) + L-phenylalanine ⇌ H(+) + NADH(2-) + NH4(+) + keto-phenylpyruvate  (intracellular)
   Genes: CLJ_B1059 or CLJ_B1678 or CLJ_B1982 or CLJ_B2623

7. shikimate:NAD+ 3-oxidoreductase, EC 1.1.1.-, 1.1.1.25, 1.1.1.282
   H(+) + NADH(2-) + 3-Dehydroshikimate ⇌ shikimate + NAD(+)  (intracellular)
   Genes: CLJ_B2770

8. ATP:shikimate 3-phosphotransferase, EC 2.7.1.71
   H(+) + 3-phosphoshikimate + ADP ⇌ ATP + shikimate  (intracellular)
   Genes: CLJ_B2086 or MetaCyc_GCP3_2059_MONOMER

9. Shikimate:NADP+ 3-oxidoreductase, EC 1.1.1.25, 1.1.1.282
   H(+) + NADPH + 3-Dehydroshikimate ⇌ NADP(+) + shikimate  (intracellular)
   Genes: CLJ_B2770 or MetaCyc_GCP3_2737_MONOMER

10. Shikimate:pyrroloquinoline-quinone 3-oxidoreductase, EC 1.1.5.8, 1.1.99.25
   3-Dehydroshikimate + pyrroloquinoline quinol(3-) ⇌ pyrroloquinoline quinone + shikimate  (intracellular)
   Genes: CLJ_B2770

11. L-Phenylalanine:oxygen oxidoreductase (deaminating), EC 1.4.3.2
   H2O + dioxygen + L-phenylalanine ⇌ NH4(+) + keto-phenylpyruvate + hydrogen peroxide  (intracellular)
   Genes: CLJ_B1059 or CLJ_B1678 or CLJ_B1982 or CLJ_B2623

12. Phosphoenolpyruvate:D-erythrose-4-phosphate C-(1-carboxyvinyl)transferase (phosphate hydrolysing, 2-carboxy-2-oxoethyl-forming), EC 2.5.1.54, 4.1.2.15
   H2O + D-erythrose 4-phosphate(2-) + phosphoenolpyruvate ⇌ 7-phospho-2-dehydro-3-deoxy-D-arabino-heptonate + phosphate  (intracellular)
   Genes: CLJ_B1574 or MetaCyc_GCP3_1552_MONOMER

13. 2-Dehydro-3-deoxy-D-arabino-heptonate 7-phosphate phosphate-lyase (cyclyzing), EC 4.2.3.4, 4.6.1.3
   (-)-3-dehydroquinate + phosphate ⇌ 7-phospho-2-dehydro-3-deoxy-D-arabino-heptonate  (intracellular)
   Genes: CLJ_B1572 or CLJ_B2347 or MetaCyc_GCP3_2318_MONOMER or MetaCyc_GCP3_1550_MONOMER

14. 5-O-(1-Carboxyvinyl)-3-phosphoshikimate phosphate-lyase (chorismate-forming), EC 4.2.3.5
   chorismate(2-) + phosphate ⇌ 5-O-(1-carboxylatovinyl)-3-phosphonatoshikimate  (intracellular)
   Genes: CLJ_B3274 or MetaCyc_GCP3_3235_MONOMER

15. Phosphoenolpyruvate:3-phosphoshikimate 5-O-(1-carboxyvinyl)-transferase, EC 2.5.1.19
   3-phosphoshikimate + phosphoenolpyruvate ⇌ 5-O-(1-carboxylatovinyl)-3-phosphonatoshikimate + phosphate  (intracellular)
   Genes: CLJ_B1575 or MetaCyc_GCP3_1553_MONOMER

16. Chorismate pyruvatemutase, EC 5.4.99.5
   chorismate(2-) ⇌ prephenate  (intracellular)
   Genes: CLJ_B1987 or CLJ_B3267 or MetaCyc_GCP3_1961_MONOMER

17. 3-Dehydroquinate hydro-lyase, EC 4.2.1.10
   H2O + 3-Dehydroshikimate ⇌ (-)-3-dehydroquinate  (intracellular)
   Genes: CLJ_B2085 or MetaCyc_GCP3_2058_MONOMER